AGORA2 Helicobacter pylori NQ1707: Thiamine metabolism
Organism: Helicobacter pylori NQ1707
6 reactions and 10 genes.
Reactions are grouped by the subsystem they have in other AGORA2 strains.

1. hydroxyethylthiazole kinase (HETZK), EC 2.7.1.50
   4-Methyl-5-(2-hydroxyethyl)-thiazole + ATP => 4-Methyl-5-(2-phosphoethyl)-thiazole + ADP + H+  (cytoplasm)
   Genes: HPNQ1707_RS02340 or WP_000910615.1
   MetaNetX MNXR2946

2. thiamine-phosphate diphosphorylase (TMPPP), EC 2.5.1.3
   2-Methyl-4-amino-5-hydroxymethylpyrimidine diphosphate + 4-Methyl-5-(2-phosphoethyl)-thiazole + H+ => Diphosphate + Thiamin monophosphate  (cytoplasm)
   Genes: HPNQ1707_RS02330
   MetaNetX MNXR55960

3. hydroxymethylpyrimidine kinase (ATP) (HMPK1), EC 2.7.1.49
   4-Amino-5-hydroxymethyl-2-methylpyrimidine + ATP => 4-Amino-2-methyl-5-phosphomethylpyrimidine + ADP + H+  (cytoplasm)
   Genes: HPNQ1707_RS02335
   MetaNetX MNXR2985

4. phosphomethylpyrimidine kinase (PMPK), EC 2.7.4.7
   4-Amino-2-methyl-5-phosphomethylpyrimidine + ATP => 2-Methyl-4-amino-5-hydroxymethylpyrimidine diphosphate + ADP  (cytoplasm)
   Genes: HPNQ1707_RS02335
   MetaNetX MNXR69768

5. thiazole phosphate synthesis (THZPSN)
   ATP + L-cysteine + 1-deoxy-D-xylulose 5-phosphate + L-tyrosine => 4-Hydroxy-benzyl alcohol + 4-Methyl-5-(2-phosphoethyl)-thiazole + L-alanine + AMP + CO2 + H2O + H+ + Diphosphate  (cytoplasm)
   Genes: unknown genes and (HPNQ1707_RS06295 or HPNQ1707_RS00475 or WP_001147591.1 or HPNQ1707_RS06290) and unknown gene and HPNQ1707_RS02165 and unknown gene
   MetaNetX MNXR69971

6. Thiamin Pyrophosphokinase (Ec 2.7.6.2) (TMDPK)
   ATP + Thiamin => AMP + H+ + Thiamine diphosphate  (cytoplasm)
   Genes: HPNQ1707_RS05435
   KEGG R00619; MetaNetX MNXR104886